One subsystem of O_786 (SysBioChalmers/EnzymeConstrained_humanModels), a genome-scale metabolic model of Homo sapiens: 29 reactions and 24 genes.

reaction | equation | compartment | EC | gene rule | PMID
HMR_8379 | PI pool + UDP-N-acetylglucosamine → H+ + N-acetyl-D-glucosaminylphosphatidylinositol + UDP | cytosol | 2.4.1.198 | (PIGQ and PIGH and PIGC and PIGA) or HERC3 or PYURF or PIGP | -
HMR_8380 | H2O + N-acetyl-D-glucosaminylphosphatidylinositol → 6-(alpha-D-glucosaminyl)-1-phosphatidyl-1D-myo-inositol + acetate | cytosol | 3.5.1.89 | PIGL | -
HMR_8381 | 6-(alpha-D-glucosaminyl)-1-phosphatidyl-1D-myo-inositol + palmitoyl-CoA → CoA + glucosaminyl-acylphosphatidylinositol | cytosol | 2.3.-.- | PIGW | -
HMR_7185 | PI pool + UDP-N-acetylglucosamine → H+ + N-acetyl-D-glucosaminylphosphatidylinositol + UDP | endoplasmic reticulum | 2.4.1.198 | (PIGQ and PIGH and PIGC and PIGA) or HERC3 or PYURF or PIGP | -
HMR_7186 | H2O + N-acetyl-D-glucosaminylphosphatidylinositol → 6-(alpha-D-glucosaminyl)-1-phosphatidyl-1D-myo-inositol + acetate | endoplasmic reticulum | 3.5.1.89 | PIGL | -
HMR_7187 | 6-(alpha-D-glucosaminyl)-1-phosphatidyl-1D-myo-inositol + palmitoyl-CoA → CoA + glucosaminyl-acylphosphatidylinositol | endoplasmic reticulum | 2.3.-.- | PIGW | -
HMR_8383 | dolichyl-phosphate-D-mannose + glucosaminyl-acylphosphatidylinositol → dolichyl-phosphate + H+ + mgacpail heparan sulfate | endoplasmic reticulum | 2.4.1.- | PIGM and PIGX | -
HMR_8384 | dolichyl-phosphate-D-mannose + mgacpail heparan sulfate → dolichyl-phosphate + H+ + m2gacpail heparan sulfate | endoplasmic reticulum | 2.4.1.- | PIGV | -
HMR_8385 | dolichyl-phosphate-D-mannose + m2gacpail heparan sulfate → dolichyl-phosphate + H+ + m3gacpail heparan sulfate | endoplasmic reticulum | 2.4.1.- | PIGB | -
HMR_8393 | m3gacpail heparan sulfate + PE-LD pool → 1,2-diacylglycerol-LD-PE pool + em3gacpail heparan sulfate | endoplasmic reticulum | - | PIGF or PIGO or PIGG | -
HMR 8395 | em3gacpail heparan sulfate + PE-LD pool → 1,2-diacylglycerol-LD-PE pool + emem2gacpail heparan sulfate | endoplasmic reticulum | - | PIGF or PIGG | -
HMR 8399 | emem2gacpail heparan sulfate + PE-LD pool → 1,2-diacylglycerol-LD-PE pool + gpi heparan sulfate | endoplasmic reticulum | 2.7.-.- | PIGN | -
HMR_8404 | glycophosphatidylinositol-(GPI)-anchored-protein-precursor + gpi heparan sulfate → gpi_prot heparan sulfate + gpi_sig | endoplasmic reticulum | - | PIGS and PIGU and PIGT and PIGK and GPAA1 | -
HMR_8405 | gpi_prot heparan sulfate + H2O → dgpi_prot heparan sulfate + H+ + palmitate | endoplasmic reticulum | 3.1.-.- | PGAP1 | -
HMR 8397 | em3gacpail heparan sulfate + PE-LD pool → 1,2-diacylglycerol-LD-PE pool + em2emgacpail heparan sulfate | endoplasmic reticulum | 2.7.-.- | PIGN | -
HMR_8390 | dolichyl-phosphate-D-mannose + em2emgacpail heparan sulfate → dolichyl-phosphate + H+ + mem2emgacpail heparan sulfate | endoplasmic reticulum | 2.4.1.- | PIGZ | -
HMR_8407 | glycophosphatidylinositol-(GPI)-anchored-protein-precursor + mem2emgacpail heparan sulfate → gpi_sig + mem2emgacpail_prot heparan sulfate | endoplasmic reticulum | - | PIGS and PIGU and PIGT and PIGK and GPAA1 | -
HMR_8398 | em2emgacpail heparan sulfate + PE-LD pool → 1,2-diacylglycerol-LD-PE pool + gpi heparan sulfate | endoplasmic reticulum | - | PIGF or PIGG | -
HMR_8402 | em2emgacpail heparan sulfate + glycophosphatidylinositol-(GPI)-anchored-protein-precursor → em2emgacpail_prot heparan sulfate + gpi_sig | endoplasmic reticulum | - | PIGS and PIGU and PIGT and PIGK and GPAA1 | -
HMR_8403 | em2emgacpail_prot heparan sulfate + H2O → dem2emgacpail_prot heparan sulfate + H+ + palmitate | endoplasmic reticulum | 3.1.-.- | PGAP1 | -
HMR_8394 | m3gacpail heparan sulfate + PE-LD pool → 1,2-diacylglycerol-LD-PE pool + m2emgacpail heparan sulfate | endoplasmic reticulum | 2.7.-.- | PIGN | -
HMR_8389 | dolichyl-phosphate-D-mannose + m2emgacpail heparan sulfate → dolichyl-phosphate + H+ + m3emgacpail heparan sulfate | endoplasmic reticulum | 2.4.1.- | PIGZ | -
HMR_8401 | m3emgacpail heparan sulfate + PE-LD pool → 1,2-diacylglycerol-LD-PE pool + mem2emgacpail heparan sulfate | endoplasmic reticulum | - | PIGF or PIGO or PIGG | -
HMR_8396 | m2emgacpail heparan sulfate + PE-LD pool → 1,2-diacylglycerol-LD-PE pool + em2emgacpail heparan sulfate | endoplasmic reticulum | - | PIGF or PIGO or PIGG | -
HMR_8406 | glycophosphatidylinositol-(GPI)-anchored-protein-precursor + m3gacpail heparan sulfate → gpi_sig + m3gacpail_prot heparan sulfate | endoplasmic reticulum | - | PIGS and PIGU and PIGT and PIGK and GPAA1 | -
HMR_8392 | m2gacpail heparan sulfate + PE-LD pool → 1,2-diacylglycerol-LD-PE pool + memgacpail heparan sulfate | endoplasmic reticulum | 2.7.-.- | PIGN | -
HMR_8388 | dolichyl-phosphate-D-mannose + memgacpail heparan sulfate → dolichyl-phosphate + H+ + m2emgacpail heparan sulfate | endoplasmic reticulum | 2.4.1.- | PIGB | -
HMR_8391 | mgacpail heparan sulfate + PE-LD pool → 1,2-diacylglycerol-LD-PE pool + emgacpail heparan sulfate | endoplasmic reticulum | 2.7.-.- | PIGN | -
HMR_8387 | dolichyl-phosphate-D-mannose + emgacpail heparan sulfate → dolichyl-phosphate + H+ + memgacpail heparan sulfate | endoplasmic reticulum | 2.4.1.- | PIGV | -

Genes: PIGQ, PIGH, PIGC, PIGA, HERC3, PYURF, PIGP, PIGL, PIGW, PIGM, PIGX, PIGV, PIGB, PIGZ, PIGN, PIGF, PIGO, PIGG, PIGS, PIGU, PIGT, PIGK, GPAA1, PGAP1

Subsystem: Glycosylphosphatidylinositol (GPI)-anchor biosynthesis